860.19 (emmamglass/PATHGENN): Ascorbate and aldarate metabolism
Organism: Fusobacterium periodonticum
4 reactions and 4 genes.
The model file names no subsystems; reactions are grouped by the subsystem or pathway that their identifiers have in BiGG, VMH, KEGG or MetaCyc, so a group may be only a fragment of its pathway.
Gene identifiers with a prefix, such as fpei:C4N17_12150, appear to be sequence matches in KEGG and can belong to other species.

reaction | equation | compartment | EC | gene rule | PMID
D-Glucuronolactone:NAD+ oxidoreductase | Glucurone + 2 H2O + NAD ⇌ D-Glucarate + NADH + 3 H+ | cytosol | 1.2.1.3 | fpei:C4N17_12150 | -
rxn07486 | L-Ascorbate + Protein N-pros-phosphohistidine ⇌ L-Ascorbate 6-phosphate + Protein histidine | cytosol | 2.7.1.69 | bcir:C2I06_15950 | -
L-ascorbate 6-phosphate lactonase | H2O + L-Ascorbate 6-phosphate ⇌ 3-keto-L-gulonate-6-phosphate | cytosol | 3.1.1.- | plen:EIM92_01785 | -
L-Gulono-1,4-lactone lactonohydrolase | L-Gulonolactone + H2O ⇌ Gulonate + H+ | cytosol | 3.1.1.17, 3.1.1.25 | psl:Psta_4204 | -